One subsystem of EMBL GEMs Cryptobacterium curtum DSM 15641, a genome-scale metabolic model of Cryptobacterium curtum DSM 15641: 5 reactions and 5 genes.
The model file names no subsystems; reactions are grouped by the subsystem or pathway that their identifiers have in BiGG, VMH, KEGG or MetaCyc, so a group may be only a fragment of its pathway.

reaction | equation | compartment | EC | gene rule | PMID
Alanyl aminopeptidase (cys-gly) | Cys-Gly + H2O -> L-Cysteine + Glycine | cytosol | 3.4.13.18 | WP_012803092.1 | -
Cysteine desulfurase | L-Cysteine -> L-Alanine + Sulfur | cytosol | - | WP_012803092.1 | -
Sulfate adenyltransferase | ATP + GTP + H2O + Sulfate -> Adenosine 5'-phosphosulfate + GDP + Phosphate + Diphosphate | cytosol | 2.7.7.4 | WP_012803351.1 | -
Serine O-acetyltransferase | Acetyl-CoA + L-Serine <-> O-Acetyl-L-serine + CoA | cytosol | 2.3.1.30 | WP_083771609.1 | -
Cysteine synthase | O-Acetyl-L-serine + Hydrogen sulfide -> Acetate + L-Cysteine + H+ | cytosol | 2.5.1.65 | WP_012802634.1 or WP_012802943.1 | -

Subsystem: Cysteine Metabolism